Phosphonate and phosphinate metabolism - Rhizobium etli CFN 42
KEGG pathway ret00440
Organism: Rhizobium etli CFN 42 (Prokaryotes > Bacteria > Alphaproteobacteria > Rhizobium)
Derived from the reference map by orthology, which does not show that the pathway is active here.
Class: Metabolism > Metabolism of other amino acids

Natural products containing carbon-phosphorous bonds, so-called C-P compounds, are derivatives of phosphonate and phosphinate with substitution of alkyl group for hydrogen of phosphorus-hydrogen bonds. C-P compounds have been found in many organisms, but only protists and bacteria, mostly Actinobacteria, have biosynthetic capacity. A common reaction in the biosynthetic pathway is C-P bond forming reaction from phosphoenolpyruvate (PEP) to phosphonopyruvate (PnPy) catalyzed by PEP phosphomutase. 2-Aminoethylphosphonate (AEP) is the most abundant C-P compound in the natural world. AEP derivatives include phosphonoprotein, phosphonoglycan, and phosphonolipid. Other known C-P compounds are bioactive substances used in medicine (antibiotics) and agriculture (herbicide) such as fosfomycin, FR-33289, rhizocticin, and bialaphos.

Reactions:
- Methylphosphonate => alpha-D-Ribose 1-methylphosphonate 5-triphosphate. ATP + Methylphosphonate <=> alpha-D-Ribose 1-methylphosphonate 5-triphosphate + Adenine (R10185, EC 2.7.8.37). Catalysed by alpha-D-ribose 1-methylphosphonate 5-triphosphate synthase subunit PhnL: RHE_CH00162; alpha-D-ribose 1-methylphosphonate 5-triphosphate synthase subunit PhnI: phnI (RHE_CH00165); alpha-D-ribose 1-methylphosphonate 5-triphosphate synthase subunit PhnH: phnH (RHE_CH00166); alpha-D-ribose 1-methylphosphonate 5-triphosphate synthase subunit PhnG: phnG (RHE_CH00167).
- alpha-D-Ribose 1-methylphosphonate 5-triphosphate => alpha-D-Ribose 1-methylphosphonate 5-phosphate. alpha-D-Ribose 1-methylphosphonate 5-triphosphate + H2O <=> alpha-D-Ribose 1-methylphosphonate 5-phosphate + Diphosphate (R10186, EC 3.6.1.63). Catalysed by alpha-D-ribose 1-methylphosphonate 5-triphosphate diphosphatase: phnM1 (RHE_CH00155), phnM2 (RHE_CH01486).
- alpha-D-Ribose 1-methylphosphonate 5-phosphate => Methane + alpha-D-Ribose 1,2-cyclic phosphate 5-phosphate. alpha-D-Ribose 1-methylphosphonate 5-phosphate + S-Adenosyl-L-methionine + Reduced acceptor <=> alpha-D-Ribose 1,2-cyclic phosphate 5-phosphate + Methane + L-Methionine + 5'-Deoxyadenosine + Acceptor (R10204, EC 4.7.1.1). Catalysed by alpha-D-ribose 1-methylphosphonate 5-phosphate C-P lyase: phnJ (RHE_CH00164).
- alpha-D-Ribose 1,2-cyclic phosphate 5-phosphate => D-Ribose 1,5-bisphosphate. alpha-D-Ribose 1,2-cyclic phosphate 5-phosphate + H2O <=> D-Ribose 1,5-bisphosphate (R10205, EC 3.1.4.55). Catalysed by phosphoribosyl 1,2-cyclic phosphate phosphodiesterase: RHE_CH02155.
